Vitamin B6 metabolism in Lacticaseibacillus rhamnosus
Subsystem of Lactobacillus rhamnosus strain Lrh18 (Tjmoutinho/Lactobacillus), a genome-scale metabolic model of Lacticaseibacillus rhamnosus. It holds 6 reactions and 4 genes.
The model file names no subsystems; reactions are grouped by the subsystem or pathway that their identifiers have in BiGG, VMH, KEGG or MetaCyc, so a group may be only a fragment of its pathway.

reaction | equation | compartment | EC | gene rule | PMID
D-erythrose 4-phosphate:NAD+ oxidoreductase | H2O + NAD + D-Erythrose4-phosphate -> NADH + 2 H+ + 4-Phosphoerythronate | cytosol | 1.2.1.72 | 47715_._164_._peg_._1106 | -
ATP:pyridoxal 5'-phosphotransferase | ATP + Pyridoxal <-> ADP + Pyridoxal phosphate + H+ | cytosol | 2.7.1.35 | 47715_._164_._peg_._726 or 47715_._164_._peg_._1515 | -
O-Phospho-4-hydroxy-L-threonine phospho-lyase (adding water) | H2O + 4-(Phosphonooxy)-threonine -> Phosphate + 4-Hydroxy-L-threonine | cytosol | 4.2.3.1 | 47715_._164_._peg_._1514 | -
ATP:pyridoxine 5'-phosphotransferase | ATP + Pyridoxol <-> ADP + H+ + Pyridoxine phosphate | cytosol | 2.7.1.-, 2.7.1.35 | 47715_._164_._peg_._726 or 47715_._164_._peg_._1515 | -
ATP:pyridoxal 5'-phosphotransferase | ATP + PM <-> ADP + H+ + Pyridoxamine phosphate | cytosol | 2.7.1.35 | 47715_._164_._peg_._726 or 47715_._164_._peg_._1515 | -
Pyridoxal 5-phosphate synthase | L-Glutamine + Glyceraldehyde3-phosphate + D-Ribulose5-phosphate -> 3 H2O + Phosphate + Pyridoxal phosphate + L-Glutamate + H+ | cytosol | - | - | -